Cysteine and methionine metabolism in an organism or community that the file does not name
Subsystem of bin26.mdl (vicru93/Community-scale-metabolic-modelling-in-AD), a genome-scale metabolic model of an organism or community that the file does not name. It holds 17 reactions and 26 genes.
The model file names no subsystems; reactions are grouped by the subsystem or pathway that their identifiers have in BiGG, VMH, KEGG or MetaCyc, so a group may be only a fragment of its pathway.

1. acetyl-CoA:L-serine O-acetyltransferase (rxn00423_c0), EC 2.3.1.30
   Acetyl-CoA + L-Serine => CoA + O-Acetyl-L-serine  (cytosol)
   Genes: bin26.fa_assembly.RAST.CDS.253_mRNA and bin26.fa_assembly.RAST.CDS.731_mRNA and bin26.fa_assembly.RAST.CDS.731 and bin26.fa_assembly.RAST.CDS.253

2. O3-acetyl-L-serine:hydrogen-sulfide 2-amino-2-carboxyethyltransferase (rxn00649_c0), EC 2.5.1.47, 2.5.1.65
   H2S + O-Acetyl-L-serine => Acetate + L-Cysteine  (cytosol)
   Genes: bin26.fa_assembly.RAST.CDS.2112_mRNA and bin26.fa_assembly.RAST.CDS.2112

3. L-Cysteine:2-oxoglutarate aminotransferase (rxn00647_c0), EC 2.6.1.1, 2.6.1.3
   2-Oxoglutarate + L-Cysteine <=> L-Glutamate + Mercaptopyruvate  (cytosol)
   Genes: bin26.fa_assembly.RAST.CDS.1300 and bin26.fa_assembly.RAST.CDS.1300_mRNA and bin26.fa_assembly.RAST.CDS.907

4. L-Cysteate:2-oxoglutarate aminotransferase (rxn01757_c0), EC 2.6.1.1
   2-Oxoglutarate + L-Cysteate <=> L-Glutamate + 3-Sulfopyruvate  (cytosol)
   Genes: bin26.fa_assembly.RAST.CDS.1300 and bin26.fa_assembly.RAST.CDS.1300_mRNA and bin26.fa_assembly.RAST.CDS.907

5. O-Succinyl-L-homoserine succinate-lyase (adding cysteine) (rxn15395_c0), EC 4.2.99.9, 2.5.1.48
   L-Cysteine + O-Succinyl-L-homoserine => Succinate + H+ + (2R)-2-azaniumyl-4-{[(2R)-2-azaniumyl-2-carboxylatoethyl]sulfanyl}butanoate  (cytosol)
   Genes: bin26.fa_assembly.RAST.CDS.1897 and bin26.fa_assembly.RAST.CDS.1602 and bin26.fa_assembly.RAST.CDS.519

6. O-acetyl-L-homoserine:hydrogen sulfide S-(3-amino-3-carboxypropyl)transferase (rxn00952_c0), EC 2.5.1.49, 4.2.99.10
   H2S + O-Acetyl-L-homoserine => Acetate + Homocysteine  (cytosol)
   Genes: bin26.fa_assembly.RAST.CDS.1897 and bin26.fa_assembly.RAST.CDS.1602 and bin26.fa_assembly.RAST.CDS.519

7. 5-Methyltetrahydropteroyltri-L-glutamate:L-homocysteine S-methyltransferase (rxn03052_c0), EC 2.1.1.14
   Homocysteine + 5-Methyltetrahydropteroyltri-L-glutamate <=> L-Methionine + Tetrahydropteroyltri-L-glutamate  (cytosol)
   Genes: bin26.fa_assembly.RAST.CDS.198_mRNA and bin26.fa_assembly.RAST.CDS.198

8. ATP:L-methionine S-adenosyltransferase (rxn00126_c0), EC 2.5.1.6
   H2O + ATP + L-Methionine => Phosphate + PPi + S-Adenosyl-L-methionine + H+  (cytosol)
   Genes: bin26.fa_assembly.RAST.CDS.1767 and bin26.fa_assembly.RAST.CDS.1657 and bin26.fa_assembly.RAST.CDS.1657_mRNA and bin26.fa_assembly.RAST.CDS.1767_mRNA

9. S-adenosyl-L-methionine carboxy-lyase [(5-deoxy-5-adenosyl)(3-aminopropyl)methylsulfonium-forming] (rxn00127_c0), EC 4.1.1.50
   S-Adenosyl-L-methionine + H+ => CO2 + S-Adenosylmethioninamine  (cytosol)
   Genes: bin26.fa_assembly.RAST.CDS.1226

10. S-Adenosylmethioninamine:putrescine 3-aminopropyltransferase (rxn01406_c0), EC 2.5.1.16
   Putrescine + S-Adenosylmethioninamine => H+ + 5-Methylthioadenosine + Spermidine  (cytosol)
   Genes: bin26.fa_assembly.RAST.CDS.1793_mRNA and bin26.fa_assembly.RAST.CDS.1793

11. L-methionine:oxidized-thioredoxin S-oxidoreductase (rxn06077_c0), EC 1.8.4.14, 1.8.4.13
   H2O + L-Methionine + trdox <=> L-Methionine S-oxide + trdrd  (cytosol)
   Genes: bin26.fa_assembly.RAST.CDS.812_mRNA and bin26.fa_assembly.RAST.CDS.812

12. O-acetyl-L-homoserine acetate-lyase (L-homocysteine forming) (rxn06078_c0)
   H2S2O3 + O-Acetyl-L-homoserine + trdrd => Acetate + H+ + Sulfite + Homocysteine + trdox  (cytosol)
   Genes: bin26.fa_assembly.RAST.CDS.1897 and bin26.fa_assembly.RAST.CDS.1602 and bin26.fa_assembly.RAST.CDS.519

13. 5-Methyltetrahydrofolate:L-homocysteine S-methyltransferase (rxn00693_c0), EC 2.1.1.13
   Homocysteine + 5-Methyltetrahydrofolate => L-Methionine + Tetrahydrofolate  (cytosol)

14. Succinyl-CoA:L-homoserine O-succinyltransferase (rxn01304_c0), EC 2.3.1.46
   Succinyl-CoA + L-Homoserine => CoA + O-Succinyl-L-homoserine  (cytosol)
   Genes: bin26.fa_assembly.RAST.CDS.94_mRNA and bin26.fa_assembly.RAST.CDS.94

15. O4-succinyl-L-homoserine:hydrogen sulfide S-(3-amino-3-carboxypropyl)transferase (rxn05957_c0), EC 2.5.1.48, 2.5.1.-
   H2S + O-Succinyl-L-homoserine => Succinate + Homocysteine  (cytosol)
   Genes: bin26.fa_assembly.RAST.CDS.1897 and bin26.fa_assembly.RAST.CDS.1602 and bin26.fa_assembly.RAST.CDS.519

16. S-(5-deoxy-D-ribos-5-yl)-L-homocysteine homocysteine-lyase[(4S)-4,5-dihydroxypentan-2,3-dione-forming] (rxn14169_c0), EC 4.4.1.21
   S-Ribosylhomocysteine => Homocysteine + N-(3-Oxododecanoyl)homoserine lactone  (cytosol)
   Genes: bin26.fa_assembly.RAST.CDS.162

17. S-Adenosyl-L-homocysteine hydrolase (rxn00141_c0), EC 3.3.1.1
   H2O + S-Adenosyl-homocysteine => Homocysteine + Adenosine  (cytosol)